Pathway: Pyrimidine metabolism - Thermotoga sp. RQ7
KEGG pathway thr00240
Organism: Thermotoga sp. RQ7 (Prokaryotes > Bacteria > Thermotogota > Thermotoga)
Derived from the reference map by orthology, which does not show that the pathway is active here.
Class: Metabolism > Nucleotide metabolism

## De novo pyrimidine biosynthesis, glutamine (+ PRPP) => UMP (module M00051, complete in this genome)
(1) L-Glutamine => Carbamoyl phosphate. 2 ATP + L-Glutamine + HCO3- + H2O <=> 2 ADP + Orthophosphate + L-Glutamate + Carbamoyl phosphate (R00575, EC 6.3.5.5). Catalysed by carbamoyl-phosphate synthase large subunit: TRQ7_00850, carB (TRQ7_02025); carbamoyl-phosphate synthase small subunit: TRQ7_02020.
(2) Carbamoyl phosphate => N-Carbamoyl-L-aspartate. Carbamoyl phosphate + L-Aspartate <=> Orthophosphate + N-Carbamoyl-L-aspartate (R01397, EC 2.1.3.2). Catalysed by aspartate carbamoyltransferase: pyrB (TRQ7_05500).
(3) N-Carbamoyl-L-aspartate <=> (S)-Dihydroorotate. (S)-Dihydroorotate + H2O <=> N-Carbamoyl-L-aspartate (R01993, EC 3.5.2.3). Catalysed by dihydroorotase: TRQ7_03175.
(4) (S)-Dihydroorotate <=> Orotate. (S)-Dihydroorotate + NAD+ <=> Orotate + H+ + NADH (R01869, EC 1.3.1.14). Catalysed by dihydroorotate dehydrogenase electron transfer subunit: TRQ7_03180; dihydroorotate dehydrogenase (NAD+) catalytic subunit: TRQ7_03185.
(5) Orotate + 5-Phospho-alpha-D-ribose 1-diphosphate <=> Orotidine 5'-phosphate. Orotidine 5'-phosphate + Diphosphate <=> Orotate + 5-Phospho-alpha-D-ribose 1-diphosphate (R01870, EC 2.4.2.10). Catalysed by orotate phosphoribosyltransferase: TRQ7_03195.
(6) Orotidine 5'-phosphate => UMP. Orotidine 5'-phosphate <=> UMP + CO2 (R00965, EC 4.1.1.23). Catalysed by orotidine-5'-phosphate decarboxylase: TRQ7_03190.

## Pyrimidine ribonucleotide biosynthesis, UMP => UDP/UTP,CDP/CTP (module M00052, partly present)
(1) UMP <=> UDP. ATP + UMP <=> ADP + UDP (R00158, EC 2.7.4.22). Catalysed by uridylate kinase: pyrH (TRQ7_05700).
(2) UDP <=> UTP. Reaction R00156. No gene is listed for this step.
(3) UTP => CTP. ATP + UTP + Ammonia <=> ADP + Orthophosphate + CTP (R00571, EC 6.3.4.2). Catalysed by CTP synthase: pyrG (TRQ7_00635). Alternatively: ATP + UTP + L-Glutamine + H2O <=> ADP + Orthophosphate + CTP + L-Glutamate (R00573, EC 6.3.4.2). Catalysed by CTP synthase: pyrG.
(4) CTP <=> CDP. Reaction R00570. No gene is listed for this step.

## Further reactions
  UDP => dUDP. dUDP + Thioredoxin disulfide + H2O <=> Thioredoxin + UDP (R02018, EC 1.17.4.1). Catalysed by ribonucleoside-diphosphate reductase alpha chain: TRQ7_04380.
  dUMP => dTMP. 5,10-Methylenetetrahydrofolate + dUMP + NADPH + H+ <=> Tetrahydrofolate + dTMP + NADP+ (R06613, EC 2.1.1.148). Catalysed by thymidylate synthase (FAD): TRQ7_02610.
  dTMP => dTDP. ATP + dTMP <=> ADP + dTDP (R02094, EC 2.7.4.9). Catalysed by dTMP kinase: TRQ7_08800.
  Uracil => UMP. UMP + Diphosphate <=> Uracil + 5-Phospho-alpha-D-ribose 1-diphosphate (R00966, EC 2.4.2.9). Catalysed by uracil phosphoribosyltransferase: TRQ7_01060.
  UMP => Uridine. UMP + H2O <=> Uridine + Orthophosphate (R00963, EC 3.1.3.5). Catalysed by 5'/3'-nucleotidase: TRQ7_05060; 5'-nucleotidase / UDP-sugar diphosphatase: TRQ7_05490.
  Uridine => UMP. ATP + Uridine <=> ADP + UMP (R00964, EC 2.7.1.48). Catalysed by uridine kinase: TRQ7_00905.
  Uracil <=> Pseudouridine 5'-phosphate. Uracil + D-Ribose 5-phosphate <=> Pseudouridine 5'-phosphate + H2O (R01055, EC 4.2.1.70). Catalysed by pseudouridylate synthase: TRQ7_06595.
  Uridine => UMP. UTP + Uridine <=> UDP + UMP (R00967). Catalysed by uridine kinase: TRQ7_00905.
  Uridine => UMP. GTP + Uridine <=> GDP + UMP (R00968, EC 2.7.1.48). Catalysed by uridine kinase: TRQ7_00905.
  Uridine => UMP. ITP + Uridine <=> IDP + UMP (R00970). Catalysed by uridine kinase: TRQ7_00905.
  Uridine <=> Uracil. Uridine + Orthophosphate <=> Uracil + alpha-D-Ribose 1-phosphate (R01876, EC 2.4.2.2). Catalysed by pyrimidine-nucleoside phosphorylase: deoA (TRQ7_05105).
  Uridine => UMP. dGTP + Uridine <=> dGDP + UMP (R01880). Catalysed by uridine kinase: TRQ7_00905.
  Uridine => UMP. dTTP + Uridine <=> dTDP + UMP (R02097). Catalysed by uridine kinase: TRQ7_00905.
  Uridine => UMP. dCTP + Uridine <=> dCDP + UMP (R02327). Catalysed by uridine kinase: TRQ7_00905.
  Uridine => UMP. dUTP + Uridine <=> dUDP + UMP (R02332). Catalysed by uridine kinase: TRQ7_00905.
  dUMP => dUDP. ATP + dUMP <=> ADP + dUDP (R02098, EC 2.7.4.9). Catalysed by dTMP kinase: TRQ7_08800.
  dUMP => Deoxyuridine. dUMP + H2O <=> Deoxyuridine + Orthophosphate (R02102, EC 3.1.3.5). Catalysed by 5'/3'-nucleotidase: TRQ7_05060; 5'-nucleotidase / UDP-sugar diphosphatase: TRQ7_05490.
  Deoxyuridine => dUMP. ATP + Deoxyuridine <=> ADP + dUMP (R02099, EC 2.7.1.21). Catalysed by thymidine kinase: TRQ7_02840.
  Deoxyuridine <=> Uracil. Deoxyuridine + Orthophosphate <=> Uracil + 2-Deoxy-D-ribose 1-phosphate (R02484, EC 2.4.2.2). Catalysed by pyrimidine-nucleoside phosphorylase: deoA.
  dTMP => Thymidine. dTMP + H2O <=> Thymidine + Orthophosphate (R01569, EC 3.1.3.5). Catalysed by 5'/3'-nucleotidase: TRQ7_05060; 5'-nucleotidase / UDP-sugar diphosphatase: TRQ7_05490.
  Thymidine => dTMP. ATP + Thymidine <=> ADP + dTMP (R01567, EC 2.7.1.21). Catalysed by thymidine kinase: TRQ7_02840.
  Thymidine <=> Thymine + 2-Deoxy-D-ribose 1-phosphate. Thymidine + Orthophosphate <=> Thymine + 2-Deoxy-D-ribose 1-phosphate (R01570, EC 2.4.2.2). Catalysed by pyrimidine-nucleoside phosphorylase: deoA.
  dTTP => dTMP. dTTP + H2O <=> dTMP + Diphosphate (R11323, EC 3.6.1.9, 3.6.1.-). Catalysed by nucleoside triphosphate diphosphatase: TRQ7_00070; nucleoside triphosphate pyrophosphatase: TRQ7_07175.
  UTP => UMP. UTP + H2O <=> UMP + Diphosphate (R00662, EC 3.6.1.9, 3.6.1.-). Catalysed by nucleoside triphosphate diphosphatase: TRQ7_00070; nucleoside triphosphate pyrophosphatase: TRQ7_07175.
  UTP => dUTP. UTP + Formate <=> dUTP + CO2 + H2O (R11635, EC 1.1.98.6). Catalysed by ribonucleoside-triphosphate reductase (formate): TRQ7_03055.
  CTP => CMP. CTP + H2O <=> CMP + Diphosphate (R00515, EC 3.6.1.9, 3.6.1.-). Catalysed by nucleoside triphosphate diphosphatase: TRQ7_00070; nucleoside triphosphate pyrophosphatase: TRQ7_07175.
  Cytosine <=> Cytidine. Cytidine + Orthophosphate <=> Cytosine + alpha-D-Ribose 1-phosphate (R02296, EC 2.4.2.2). Catalysed by pyrimidine-nucleoside phosphorylase: deoA.
  Cytidine => CMP. ATP + Cytidine <=> ADP + CMP (R00513, EC 2.7.1.48). Catalysed by uridine kinase: TRQ7_00905.
  CMP => Cytidine. CMP + H2O <=> Cytidine + Orthophosphate (R00511, EC 3.1.3.5). Catalysed by 5'/3'-nucleotidase: TRQ7_05060; 5'-nucleotidase / UDP-sugar diphosphatase: TRQ7_05490.
  Cytidine => CMP. UTP + Cytidine <=> UDP + CMP (R00516). Catalysed by uridine kinase: TRQ7_00905.
  CMP <=> CDP. ATP + CMP <=> ADP + CDP (R00512, EC 2.7.4.25). Catalysed by CMP/dCMP kinase: TRQ7_06705.
  CDP => dCDP. dCDP + Thioredoxin disulfide + H2O <=> Thioredoxin + CDP (R02024, EC 1.17.4.1). Catalysed by ribonucleoside-diphosphate reductase alpha chain: TRQ7_04380.
  dCMP => dUMP. dCMP + H2O <=> dUMP + Ammonia (R01663, EC 3.5.4.12). Catalysed by dCMP deaminase: TRQ7_02825.
  dCMP => Deoxycytidine. dCMP + H2O <=> Deoxycytidine + Orthophosphate (R01664, EC 3.1.3.5). Catalysed by 5'/3'-nucleotidase: TRQ7_05060; 5'-nucleotidase / UDP-sugar diphosphatase: TRQ7_05490.
  dCMP <=> dCDP. ATP + dCMP <=> ADP + dCDP (R01665, EC 2.7.4.25). Catalysed by CMP/dCMP kinase: TRQ7_06705.
  Deoxycytidine => Deoxyuridine. Deoxycytidine + H2O <=> Deoxyuridine + Ammonia (R02485, EC 3.5.4.5). Catalysed by cytidine deaminase: TRQ7_00410.
  Cytidine => CMP. GTP + Cytidine <=> GDP + CMP (R00517, EC 2.7.1.48). Catalysed by uridine kinase: TRQ7_00905.
  Cytidine => CMP. dATP + Cytidine <=> dADP + CMP (R01548). Catalysed by uridine kinase: TRQ7_00905.
  Cytidine => Uridine. Cytidine + H2O <=> Uridine + Ammonia (R01878, EC 3.5.4.5). Catalysed by cytidine deaminase: TRQ7_00410.
  Cytidine => CMP. dGTP + Cytidine <=> dGDP + CMP (R02091). Catalysed by uridine kinase: TRQ7_00905.
  Cytidine => CMP. dCTP + Cytidine <=> dCDP + CMP (R02371). Catalysed by uridine kinase: TRQ7_00905.
  Cytidine => CMP. dUTP + Cytidine <=> dUDP + CMP (R02372). Catalysed by uridine kinase: TRQ7_00905.
  CTP => dCTP. CTP + Formate <=> dCTP + CO2 + H2O (R11636, EC 1.1.98.6). Catalysed by ribonucleoside-triphosphate reductase (formate): TRQ7_03055.
  3'-UMP => Uridine. 3'-UMP + H2O <=> Uridine + Orthophosphate (R01877, EC 3.1.3.6). Catalysed by 5'/3'-nucleotidase: TRQ7_05060.
  3'-CMP => Cytidine. 3'-CMP + H2O <=> Cytidine + Orthophosphate (R02370, EC 3.1.3.6). Catalysed by 5'/3'-nucleotidase: TRQ7_05060.

## Modules complete in this genome
  De novo pyrimidine biosynthesis, glutamine (+ PRPP) => UMP (M00051)
